KBase model GCF_000612485.1: Glycerophospholipid metabolism
Organism: Bordetella holmesii ATCC 51541
104 reactions and 13 genes.
The model file names no subsystems; reactions are grouped by the subsystem or pathway that their identifiers have in BiGG, VMH, KEGG or MetaCyc, so a group may be only a fragment of its pathway.

- H2O + 1-Acyl-sn-glycero-3-phosphoethanolamine hexadec-9-enoyl <=> H+ + Glycerophosphoethanolamine + hexadecenoate in the cytosol. Lysophospholipase L1 (2-acylglycerophosphoethanolamine, n-C16:1) (periplasm) (EC 3.1.1.5), encoded by D560_RS08110.
- H2O + 2-Acyl-sn-glycero-3-phosphoethanolamine dodecanoyl <=> H+ + Glycerophosphoethanolamine + ddca in the cytosol. Lysophospholipase L2 (2-acylglycerophosphoethanolamine, n-C12:0) (EC 3.1.1.5), encoded by D560_RS08110.
- H2O + L-2-Lysophosphatidylethanolamine <=> H+ + Glycerophosphoethanolamine + octadecenoate in the cytosol. Lysophospholipase L1 (2-acylglycerophosphoethanolamine, n-C18:1) (periplasm) (EC 3.1.1.5), encoded by D560_RS08110.
- H2O + 2-Acyl-sn-glycero-3-phosphoethanolamine (n-C16:0) <=> H+ + Palmitate + Glycerophosphoethanolamine in the cytosol. Lysophospholipase L2 (2-acylglycerophosphoethanolamine, n-C16:0) (EC 3.1.1.5), encoded by D560_RS08110.
- H2O + 1-hexadecanoyl-sn-glycerol 3-phosphate <=> 2 H+ + Glycerol-3-phosphate + Palmitate in the cytosol. Lysophospholipase L1 (2-acylglycerophosphotidate, n-C16:0) (periplasm) (EC 3.1.1.5), encoded by D560_RS08110.
- H2O + 2-dodecanoyl-sn-glycerol 3-phosphate <=> 2 H+ + Glycerol-3-phosphate + ddca in the cytosol. Lysophospholipase L2 (2-acylglycerophosphotidate, n-C12:0) (EC 3.1.1.5), encoded by D560_RS08110.
- H2O + 1-dodecanoyl-sn-glycerol 3-phosphate <=> H+ + Glycerol-3-phosphate + ddca in the cytosol. Lysophospholipase L1 (2-acylglycerophosphotidate, n-C12:0) (periplasm) (EC 3.1.1.5), encoded by D560_RS08110.
- H2O + 2-octadec-11-enoyl-sn-glycerol 3-phosphate <=> 2 H+ + Glycerol-3-phosphate + octadecenoate in the cytosol. Lysophospholipase L2 (2-acylglycerophosphotidate, n-C18:1) (EC 3.1.1.5), encoded by D560_RS08110.
- H2O + 1-octadec-11-enoyl-sn-glycerol 3-phosphate <=> 2 H+ + Glycerol-3-phosphate + octadecenoate in the cytosol. Lysophospholipase L1 (2-acylglycerophosphotidate, n-C18:1) (periplasm) (EC 3.1.1.5), encoded by D560_RS08110.
- NADP + Glycerol-3-phosphate <=> NADPH + H+ + Glycerone-phosphate in the cytosol. sn-Glycerol-3-phosphate:NADP+ 2-oxidoreductase (EC 1.1.1.94), encoded by D560_RS05190.
- NAD + Glycerol-3-phosphate <=> NADH + H+ + Glycerone-phosphate in the cytosol. sn-Glycerol-3-phosphate:NAD+ 2-oxidoreductase (EC 1.1.1.8, 1.1.1.94), encoded by D560_RS05190.
- FAD + H+ + Glycerol-3-phosphate <=> Glycerone-phosphate + FADH2 in the cytosol. sn-Glycerol-3-phosphate:(acceptor) 2-oxidoreductase (EC 1.1.5.3, 1.1.99.5), encoded by D560_RS16915.
- H+ + Glycerol-3-phosphate + Octadecanoyl-ACP => ACP + 1-octadecanoyl-sn-glycerol 3-phosphate in the cytosol. glycerol-3-phosphate acyltransferase (C18:0) (EC 2.3.1.15), encoded by D560_RS10425 and D560_RS16720.
- H2O + 1-octadecanoyl-sn-glycerol 3-phosphate <=> H+ + Glycerol-3-phosphate + ocdca in the cytosol. Lysophospholipase L1 (2-acylglycerophosphotidate, n-C18:0) (periplasm) (EC 3.1.1.5), encoded by D560_RS08110.
- Glycerol-3-phosphate + CDP-1,2-dihexadecanoylglycerol <=> CMP + Phosphatidylglycerophosphate dihexadecanoyl in the cytosol. Phosphatidylglycerol synthase (n-C16:0) (EC 2.7.8.5), encoded by D560_RS13395.
- H2O + Phosphatidylglycerophosphate dihexadecanoyl => Phosphate + H+ + Phosphatidylglycerol dihexadecanoyl in the cytosol. phosphatidylglycerol phosphate phosphatase (n-C16:0) (EC 3.1.3.27), encoded by D560_RS01765.
- Glycerol-3-phosphate + CDP-1,2-dioctadec-11-enoylglycerol <=> CMP + Phosphatidylglycerophosphate dioctadec-11-enoyl in the cytosol. Phosphatidylglycerol synthase (n-C18:1) (EC 2.7.8.5), encoded by D560_RS13395.
- H2O + Phosphatidylglycerophosphate dioctadec-11-enoyl => Phosphate + H+ + Phosphatidylglycerol dioctadec-11-enoyl in the cytosol. phosphatidylglycerol phosphate phosphatase (n-C18:1) (EC 3.1.3.27), encoded by D560_RS01765.
- H2O + 2-octadecanoyl-sn-glycerol 3-phosphate <=> 2 H+ + Glycerol-3-phosphate + ocdca in the cytosol. Lysophospholipase L2 (2-acylglycerophosphotidate, n-C18:0) (EC 3.1.1.5), encoded by D560_RS08110.
- H2O + 2-hexadec-9-enoyl-sn-glycerol 3-phosphate <=> 2 H+ + Glycerol-3-phosphate + hexadecenoate in the cytosol. Lysophospholipase L2 (2-acylglycerophosphotidate, n-C16:1) (EC 3.1.1.5), encoded by D560_RS08110.
- Glycerol-3-phosphate + Dodecanoyl-ACP => ACP + 1-dodecanoyl-sn-glycerol 3-phosphate in the cytosol. glycerol-3-phosphate acyltransferase (C12:0) (EC 2.3.1.15), encoded by D560_RS16720 and D560_RS10425.
- H+ + Dodecanoyl-ACP + 1-dodecanoyl-sn-glycerol 3-phosphate => ACP + 1,2-didodecanoyl-sn-glycerol 3-phosphate in the cytosol. 1-tetradecanoyl-sn-glycerol 3-phosphate O-acyltransferase (n-C12:0) (EC 2.3.1.51), encoded by D560_RS08930.
- CTP + 1,2-didodecanoyl-sn-glycerol 3-phosphate <=> PPi + H+ + CDP-1,2-didodecanoylglycerol in the cytosol. CDP-diacylglycerol synthetase (n-C12:0) (EC 2.7.7.41), encoded by D560_RS15755.
- L-Serine + CDP-1,2-didodecanoylglycerol => CMP + 2 H+ + phosphatidylserine didodecanoyl in the cytosol. Phosphatidylserine syntase (n-C12:0) (EC 2.7.8.8), encoded by D560_RS15215.
- 2 H+ + phosphatidylserine didodecanoyl <=> CO2 + phosphatidylethanolamine didodecanoyl in the cytosol. Phosphatidylserine decarboxylase (n-C12:0) (EC 4.1.1.65), encoded by D560_RS16220.
- Glycerol-3-phosphate + CDP-1,2-didodecanoylglycerol <=> CMP + Phosphatidylglycerophosphate didodecanoyl in the cytosol. Phosphatidylglycerol synthase (n-C12:0) (EC 2.7.8.5), encoded by D560_RS13395.
- H2O + Phosphatidylglycerophosphate didodecanoyl => Phosphate + H+ + Phosphatidylglycerol didodecanoyl in the cytosol. phosphatidylglycerol phosphate phosphatase (n-C14:0) (EC 3.1.3.27), encoded by D560_RS01765.
- ATP + 1,2-Diacyl-sn-glycerol didodecanoyl <=> ADP + 1,2-didodecanoyl-sn-glycerol 3-phosphate in the cytosol. diacylglycerol kinase (n-C12:0) (EC 2.7.1.107), encoded by D560_RS01745.
- Glycerol-3-phosphate + CDP-1,2-dioctadecanoylglycerol <=> CMP + Phosphatidylglycerophosphate dioctadecanoyl in the cytosol. Phosphatidylglycerol synthase (n-C18:0) (EC 2.7.8.5), encoded by D560_RS13395.
- H2O + Phosphatidylglycerophosphate dioctadecanoyl => Phosphate + H+ + Phosphatidylglycerol dioctadecanoyl in the cytosol. phosphatidylglycerol phosphate phosphatase (n-C18:0) (EC 3.1.3.27), encoded by D560_RS01765.
- H2O + 2-hexadecanoyl-sn-glycerol 3-phosphate <=> 2 H+ + Glycerol-3-phosphate + Palmitate in the cytosol. Lysophospholipase L2 (2-acylglycerophosphotidate, n-C16:0) (EC 3.1.1.5), encoded by D560_RS08110.
- Glycerol-3-phosphate + Myristoyl-ACP => ACP + 1-tetradecanoyl-sn-glycerol 3-phosphate in the cytosol. glycerol-3-phosphate acyltransferase (C14:0) (EC 2.3.1.15), encoded by D560_RS16720 and D560_RS10425.
- H+ + Myristoyl-ACP + 1-tetradecanoyl-sn-glycerol 3-phosphate => ACP + 1,2-ditetradecanoyl-sn-glycerol 3-phosphate in the cytosol. 1-tetradecanoyl-sn-glycerol 3-phosphate O-acyltransferase (n-C14:0) (EC 2.3.1.51), encoded by D560_RS08930.
- CTP + 1,2-ditetradecanoyl-sn-glycerol 3-phosphate <=> PPi + H+ + CDP-1,2-ditetradecanoylglycerol in the cytosol. CDP-diacylglycerol synthetase (n-C14:0) (EC 2.7.7.41), encoded by D560_RS15755.
- L-Serine + CDP-1,2-ditetradecanoylglycerol => CMP + 2 H+ + phosphatidylserine ditetradecanoyl in the cytosol. Phosphatidylserine syntase (n-C14:0) (EC 2.7.8.8), encoded by D560_RS15215.
- 2 H+ + phosphatidylserine ditetradecanoyl <=> CO2 + phosphatidylethanolamine ditetradecanoyl in the cytosol. Phosphatidylserine decarboxylase (n-C14:0) (EC 4.1.1.65), encoded by D560_RS16220.
- Glycerol-3-phosphate + CDP-1,2-ditetradecanoylglycerol <=> CMP + Phosphatidylglycerophosphate ditetradecanoyl in the cytosol. Phosphatidylglycerol synthase (n-C14:0) (EC 2.7.8.5), encoded by D560_RS13395.
- H2O + Phosphatidylglycerophosphate ditetradecanoyl => Phosphate + H+ + Phosphatidylglycerol ditetradecanoyl in the cytosol. phosphatidylglycerol phosphate phosphatase (n-C14:0) (EC 3.1.3.27), encoded by D560_RS01765.
- ATP + 1,2-Diacyl-sn-glycerol ditetradecanoyl <=> ADP + 1,2-ditetradecanoyl-sn-glycerol 3-phosphate in the cytosol. diacylglycerol kinase (n-C14:0) (EC 2.7.1.107), encoded by D560_RS01745.
- H2O + 1-tetradecanoyl-sn-glycerol 3-phosphate <=> H+ + Glycerol-3-phosphate + Myristic acid in the cytosol. Lysophospholipase L1 (2-acylglycerophosphotidate, n-C14:0) (periplasm) (EC 3.1.1.5), encoded by D560_RS08110.
- 2 H+ + Glycerol-3-phosphate + Octadecenoyl-ACP => ACP + 1-octadec-11-enoyl-sn-glycerol 3-phosphate in the cytosol. glycerol-3-phosphate acyltransferase (C18:1) (EC 2.3.1.15), encoded by D560_RS10425 and D560_RS16720.
- H+ + Octadecenoyl-ACP + 1-octadec-11-enoyl-sn-glycerol 3-phosphate => ACP + 1,2-dioctadec-11-enoyl-sn-glycerol 3-phosphate in the cytosol. 1-octadec-7-enoyl-sn-glycerol 3-phosphate O-acyltransferase (n-C18:1) (EC 2.3.1.51), encoded by D560_RS08930.
- ATP + 1,2-Diacyl-sn-glycerol dioctadec-11-enoyl <=> ADP + 1,2-dioctadec-11-enoyl-sn-glycerol 3-phosphate in the cytosol. diacylglycerol kinase (n-C18:1) (EC 2.7.1.107), encoded by D560_RS01745.
- CTP + 1,2-dioctadec-11-enoyl-sn-glycerol 3-phosphate <=> PPi + H+ + CDP-1,2-dioctadec-11-enoylglycerol in the cytosol. CDP-diacylglycerol synthetase (n-C18:1) (EC 2.7.7.41), encoded by D560_RS15755.
- L-Serine + CDP-1,2-dioctadec-11-enoylglycerol => CMP + 2 H+ + phosphatidylserine dioctadec-11-enoyl in the cytosol. Phosphatidylserine syntase (n-C18:1) (EC 2.7.8.8), encoded by D560_RS15215.
- 2 H+ + phosphatidylserine dioctadec-11-enoyl <=> CO2 + phosphatidylethanolamine dioctadec-11-enoyl in the cytosol. Phosphatidylserine decarboxylase (n-C18:1) (EC 4.1.1.65), encoded by D560_RS16220.
- Glycerol-3-phosphate + CDP-1,2-ditetradec-7-enoylglycerol <=> CMP + Phosphatidylglycerophosphate ditetradec-7-enoyl in the cytosol. Phosphatidylglycerol synthase (n-C14:1) (EC 2.7.8.5), encoded by D560_RS13395.
- H2O + Phosphatidylglycerophosphate ditetradec-7-enoyl => Phosphate + H+ + Phosphatidylglycerol ditetradec-7-enoyl in the cytosol. phosphatidylglycerol phosphate phosphatase (n-C14:1) (EC 3.1.3.27), encoded by D560_RS01765.
- H2O + 2-tetradecanoyl-sn-glycerol 3-phosphate <=> 2 H+ + Glycerol-3-phosphate + Myristic acid in the cytosol. Lysophospholipase L2 (2-acylglycerophosphotidate, n-C14:0) (EC 3.1.1.5), encoded by D560_RS08110.
- 2 H+ + Glycerol-3-phosphate + Tetradecenoyl-ACP => ACP + 1-tetradec-7-enoyl-sn-glycerol 3-phosphate in the cytosol. glycerol-3-phosphate acyltransferase (C14:1) (EC 2.3.1.15), encoded by D560_RS16720 and D560_RS10425.
- H2O + 1-tetradec-7-enoyl-sn-glycerol 3-phosphate => 2 H+ + Glycerol-3-phosphate + tetradecenoate in the cytosol. Lysophospholipase L1 (2-acylglycerophosphotidate, n-C14:1) (periplasm) (EC 3.1.1.5), encoded by D560_RS08110.
- 2 H+ + Glycerol-3-phosphate + Hexadecenoyl-ACP => ACP + 1-hexadec-9-enoyl-sn-glycerol 3-phosphate in the cytosol. glycerol-3-phosphate acyltransferase (C16:1) (EC 2.3.1.15), encoded by D560_RS10425 and D560_RS16720.
- H+ + Hexadecenoyl-ACP + 1-hexadec-9-enoyl-sn-glycerol 3-phosphate => ACP + 1,2-dihexadec-9-enoyl-sn-glycerol 3-phosphate in the cytosol. 1-hexadec-7-enoyl-sn-glycerol 3-phosphate O-acyltransferase (n-C16:1) (EC 2.3.1.51), encoded by D560_RS08930.
- CTP + 1,2-dihexadec-9-enoyl-sn-glycerol 3-phosphate <=> PPi + H+ + CDP-1,2-dihexadec-9-enoylglycerol in the cytosol. CDP-diacylglycerol synthetase (n-C16:1) (EC 2.7.7.41), encoded by D560_RS15755.
- L-Serine + CDP-1,2-dihexadec-9-enoylglycerol => CMP + 2 H+ + phosphatidylserine dihexadec-9-enoyl in the cytosol. Phosphatidylserine syntase (n-C16:1) (EC 2.7.8.8), encoded by D560_RS15215.
- 2 H+ + phosphatidylserine dihexadec-9-enoyl <=> CO2 + phosphatidylethanolamine dihexadec-9enoyl in the cytosol. Phosphatidylserine decarboxylase (n-C16:1) (EC 4.1.1.65), encoded by D560_RS16220.
- Glycerol-3-phosphate + CDP-1,2-dihexadec-9-enoylglycerol <=> CMP + Phosphatidylglycerophosphate dihexadec-9-enoyl in the cytosol. Phosphatidylglycerol synthase (n-C16:1) (EC 2.7.8.5), encoded by D560_RS13395.
- H2O + Phosphatidylglycerophosphate dihexadec-9-enoyl => Phosphate + H+ + Phosphatidylglycerol dihexadec-9-enoyl in the cytosol. phosphatidylglycerol phosphate phosphatase (n-C16:1) (EC 3.1.3.27), encoded by D560_RS01765.
- ATP + 1,2-Diacyl-sn-glycerol dihexadec-9-enoyl <=> ADP + 1,2-dihexadec-9-enoyl-sn-glycerol 3-phosphate in the cytosol. diacylglycerol kinase (n-C16:1) (EC 2.7.1.107), encoded by D560_RS01745.
- H2O + 1-hexadec-9-enoyl-sn-glycerol 3-phosphate <=> 2 H+ + Glycerol-3-phosphate + hexadecenoate in the cytosol. Lysophospholipase L1 (2-acylglycerophosphotidate, n-C16:1) (periplasm) (EC 3.1.1.5), encoded by D560_RS08110.
- 2 H+ + Glycerol-3-phosphate + Palmitoyl-ACP => ACP + 1-hexadecanoyl-sn-glycerol 3-phosphate in the cytosol. glycerol-3-phosphate acyltransferase (C16:0) (EC 2.3.1.15), encoded by D560_RS16720 and D560_RS10425.
- H+ + Palmitoyl-ACP + 1-hexadecanoyl-sn-glycerol 3-phosphate => ACP + 1,2-dihexadecanoyl-sn-glycerol 3-phosphate in the cytosol. 1-hexadecanoyl-sn-glycerol 3-phosphate O-acyltransferase (n-C16:0) (EC 2.3.1.51), encoded by D560_RS08930.
- ATP + 1,2-Diacyl-sn-glycerol dihexadecanoyl <=> ADP + 1,2-dihexadecanoyl-sn-glycerol 3-phosphate in the cytosol. diacylglycerol kinase (n-C16:0) (EC 2.7.1.107), encoded by D560_RS01745.
- CTP + 1,2-dihexadecanoyl-sn-glycerol 3-phosphate <=> PPi + H+ + CDP-1,2-dihexadecanoylglycerol in the cytosol. CDP-diacylglycerol synthetase (n-C16:0) (EC 2.7.7.41), encoded by D560_RS15755.
- L-Serine + CDP-1,2-dihexadecanoylglycerol => CMP + 2 H+ + phosphatidylserine dihexadecanoyl in the cytosol. Phosphatidylserine syntase (n-C16:0) (EC 2.7.8.8), encoded by D560_RS15215.
- 2 H+ + phosphatidylserine dihexadecanoyl <=> CO2 + phosphatidylethanolamine dihexadecanoyl in the cytosol. Phosphatidylserine decarboxylase (n-C16:0) (EC 4.1.1.65), encoded by D560_RS16220.
- H2O + 1-Acyl-sn-glycero-3-phosphoglycerol hexadec-9-enoyl <=> H+ + Glycerophosphoglycerol + hexadecenoate in the cytosol. Lysophospholipase L1 (2-acylglycerophosphoglycerol, n-C16:1) (periplasm) (EC 3.1.1.5), encoded by D560_RS08110.
- H2O + Glycerophosphoglycerol => H+ + Glycerol-3-phosphate + Glycerol in the cytosol. Glycerophosphodiester phosphodiesterase (Glycerophosphoglycerol) (EC 3.1.4.46), encoded by D560_RS16640.
- H2O + 2-Acyl-sn-glycero-3-phosphoglycerol dodecanoyl <=> H+ + ddca + Glycerophosphoglycerol in the cytosol. Lysophospholipase L2 (2-acylglycerophosphoglycerol, n-C12:0) (EC 3.1.1.5), encoded by D560_RS08110.
- H2O + 1-Acyl-sn-glycero-3-phosphoethanolamine dodecanoyl <=> H+ + Glycerophosphoethanolamine + ddca in the cytosol. Lysophospholipase L1 (2-acylglycerophosphoethanolamine, n-C12:0) (periplasm) (EC 3.1.1.5), encoded by D560_RS08110.
- H2O + 2-Acyl-sn-glycero-3-phosphoethanolamine octadec-11-enoyl <=> H+ + Glycerophosphoethanolamine + octadecenoate in the cytosol. Lysophospholipase L2 (2-acylglycerophosphoethanolamine, n-C18:1) (EC 3.1.1.5), encoded by D560_RS08110.
- H2O + 2-Acyl-sn-glycero-3-phosphoethanolamine tetradecanoyl <=> H+ + Glycerophosphoethanolamine + Myristic acid in the cytosol. Lysophospholipase L2 (2-acylglycerophosphoethanolamine, n-C14:0) (EC 3.1.1.5), encoded by D560_RS08110.
- H2O + 2-Acyl-sn-glycero-3-phosphoethanolamine (n-C18:0) <=> H+ + Glycerophosphoethanolamine + ocdca in the cytosol. Lysophospholipase L2 (2-acylglycerophosphoethanolamine, n-C18:0) (EC 3.1.1.5), encoded by D560_RS08110.
- H2O + 1-Acyl-sn-glycero-3-phosphoethanolamine tetradecanoyl <=> H+ + Glycerophosphoethanolamine + Myristic acid in the cytosol. Lysophospholipase L1 (2-acylglycerophosphoethanolamine, n-C14:0) (periplasm) (EC 3.1.1.5), encoded by D560_RS08110.
- H2O + Glycerophosphoethanolamine => H+ + Glycerol-3-phosphate + Aminoethanol in the cytosol. sn-Glycero-3-phosphoethanolamine glycerophosphohydrolase (EC 3.1.4.2, 3.1.4.46), encoded by D560_RS16640.
- H2O + 1-Acyl-sn-glycero-3-phosphoethanolamine hexadecanoyl <=> H+ + Palmitate + Glycerophosphoethanolamine in the cytosol. Lysophospholipase L1 (2-acylglycerophosphoethanolamine, n-C16:0) (periplasm) (EC 3.1.1.5), encoded by D560_RS08110.
- H2O + 1-Acyl-sn-glycero-3-phosphoglycerol hexadecanoyl <=> H+ + Palmitate + Glycerophosphoglycerol in the cytosol. Lysophospholipase L1 (2-acylglycerophosphoglycerol, n-C16:0) (periplasm) (EC 3.1.1.5), encoded by D560_RS08110.
- H2O + 2-Acyl-sn-glycero-3-phosphoglycerol hexadecanoyl <=> H+ + Palmitate + Glycerophosphoglycerol in the cytosol. Lysophospholipase L2 (2-acylglycerophosphoglycerol, n-C16:0) (EC 3.1.1.5), encoded by D560_RS08110.
- H2O + 1-Acyl-sn-glycero-3-phosphoglycerol octadecanoyl <=> H+ + ocdca + Glycerophosphoglycerol in the cytosol. Lysophospholipase L1 (2-acylglycerophosphoglycerol, n-C18:0) (periplasm) (EC 3.1.1.5), encoded by D560_RS08110.
- H2O + 2-Acyl-sn-glycero-3-phosphoglycerol octadecanoyl <=> H+ + ocdca + Glycerophosphoglycerol in the cytosol. Lysophospholipase L2 (2-acylglycerophosphoglycerol, n-C18:0) (EC 3.1.1.5), encoded by D560_RS08110.
- H2O + 1-Acyl-sn-glycero-3-phosphoglycerol tetradec-7-enoyl <=> H+ + Glycerophosphoglycerol + tetradecenoate in the cytosol. Lysophospholipase L1 (2-acylglycerophosphoglycerol, n-C14:1) (periplasm) (EC 3.1.1.5), encoded by D560_RS08110.
- H2O + 2-Acyl-sn-glycero-3-phosphoglycerol tetradecanoyl <=> H+ + Glycerophosphoglycerol + Myristic acid in the cytosol. Lysophospholipase L2 (2-acylglycerophosphoglycerol, n-C14:0) (EC 3.1.1.5), encoded by D560_RS08110.
- H2O + 2-Acyl-sn-glycero-3-phosphoglycerol octadec-11-enoyl <=> H+ + Glycerophosphoglycerol + octadecenoate in the cytosol. Lysophospholipase L2 (2-acylglycerophosphoglycerol, n-C18:1) (EC 3.1.1.5), encoded by D560_RS08110.
- H2O + 1-Acyl-sn-glycero-3-phosphoglycerol dodecanoyl <=> H+ + ddca + Glycerophosphoglycerol in the cytosol. Lysophospholipase L1 (2-acylglycerophosphoglycerol, n-C12:0) (periplasm) (EC 3.1.1.5), encoded by D560_RS08110.
- H2O + 1-Acyl-sn-glycero-3-phosphoglycerol tetradecanoyl <=> H+ + Glycerophosphoglycerol + Myristic acid in the cytosol. Lysophospholipase L1 (2-acylglycerophosphoglycerol, n-C14:0) (periplasm) (EC 3.1.1.5), encoded by D560_RS08110.
- H2O + 1-Acyl-sn-glycero-3-phosphoglycerol octadec-11-enoyl <=> H+ + Glycerophosphoglycerol + octadecenoate in the cytosol. Lysophospholipase L1 (2-acylglycerophosphoglycerol, n-C18:1) (periplasm) (EC 3.1.1.5), encoded by D560_RS08110.
- H2O + 2-Acyl-sn-glycero-3-phosphoglycerol hexadec-9-enoyl <=> H+ + Glycerophosphoglycerol + hexadecenoate in the cytosol. Lysophospholipase L2 (2-acylglycerophosphoglycerol, n-C16:1) (EC 3.1.1.5), encoded by D560_RS08110.
- H2O + 2-Acyl-sn-glycero-3-phosphoethanolamine hexadec-9-enoyl <=> H+ + Glycerophosphoethanolamine + hexadecenoate in the cytosol. Lysophospholipase L2 (2-acylglycerophosphoethanolamine, n-C16:1) (EC 3.1.1.5), encoded by D560_RS08110.
- H2O + 1-Acyl-sn-glycero-3-phosphoethanolamine tetradec-7-enoyl <=> H+ + Glycerophosphoethanolamine + tetradecenoate in the cytosol. Lysophospholipase L1 (2-acylglycerophosphoethanolamine, n-C14:1) (periplasm) (EC 3.1.1.5), encoded by D560_RS08110.
- H+ + Tetradecenoyl-ACP + 1-tetradec-7-enoyl-sn-glycerol 3-phosphate => ACP + 1,2-ditetradec-7-enoyl-sn-glycerol 3-phosphate in the cytosol. 1-tetradec-7-enoyl-sn-glycerol 3-phosphate O-acyltransferase (n-C14:1) (EC 2.3.1.51), encoded by D560_RS08930.
- ATP + 1,2-Diacyl-sn-glycerol ditetradec-7-enoyl <=> ADP + 1,2-ditetradec-7-enoyl-sn-glycerol 3-phosphate in the cytosol. diacylglycerol kinase (n-C14:1) (EC 2.7.1.107), encoded by D560_RS01745.
- CTP + 1,2-ditetradec-7-enoyl-sn-glycerol 3-phosphate <=> PPi + H+ + CDP-1,2-ditetradec-7-enoylglycerol in the cytosol. CDP-diacylglycerol synthetase (n-C14:1) (EC 2.7.7.41), encoded by D560_RS15755.
- L-Serine + CDP-1,2-ditetradec-7-enoylglycerol => CMP + 2 H+ + phosphatidylserine ditetradec-7-enoyl in the cytosol. Phosphatidylserine syntase (n-C14:1) (EC 2.7.8.8), encoded by D560_RS15215.
- 2 H+ + phosphatidylserine ditetradec-7-enoyl <=> CO2 + phosphatidylethanolamine ditetradec-7-enoyl in the cytosol. Phosphatidylserine decarboxylase (n-C14:1) (EC 4.1.1.65), encoded by D560_RS16220.
- 2 H+ + Octadecanoyl-ACP + 1-octadecanoyl-sn-glycerol 3-phosphate => ACP + 1,2-dioctadecanoyl-sn-glycerol 3-phosphate in the cytosol. 1-octadecanoyl-sn-glycerol 3-phosphate O-acyltransferase (n-C18:0) (EC 2.3.1.51), encoded by D560_RS08930.
- CTP + 1,2-dioctadecanoyl-sn-glycerol 3-phosphate <=> PPi + H+ + CDP-1,2-dioctadecanoylglycerol in the cytosol. CDP-diacylglycerol synthetase (n-C18:0) (EC 2.7.7.41), encoded by D560_RS15755.
- L-Serine + CDP-1,2-dioctadecanoylglycerol => CMP + 2 H+ + phosphatidylserine dioctadecanoyl in the cytosol. Phosphatidylserine syntase (n-C18:0) (EC 2.7.8.8), encoded by D560_RS15215.
- 2 H+ + phosphatidylserine dioctadecanoyl <=> CO2 + phosphatidylethanolamine dioctadecanoyl in the cytosol. Phosphatidylserine decarboxylase (n-C18:0) (EC 4.1.1.65), encoded by D560_RS16220.
- ATP + 1,2-Diacyl-sn-glycerol dioctadecanoyl <=> ADP + 1,2-dioctadecanoyl-sn-glycerol 3-phosphate in the cytosol. diacylglycerol kinase (n-C18:0) (EC 2.7.1.107), encoded by D560_RS01745.
- H2O + Glycerophosphocholine => H+ + Glycerol-3-phosphate + Choline in the cytosol. sn-Glycero-3-phosphocholine glycerophosphohydrolase (EC 3.1.4.2, 3.1.4.46), encoded by D560_RS16640.
- H2O + 2-Acyl-sn-glycero-3-phosphoglycerol tetradec-7-enoyl => H+ + Glycerophosphoglycerol + tetradecenoate in the cytosol. Lysophospholipase L2 (2-acylglycerophosphoglycerol, n-C14:1) (EC 3.1.1.5), encoded by D560_RS08110.
- H2O + 2-Acyl-sn-glycero-3-phosphoethanolamine tetradec-7-enoyl => H+ + Glycerophosphoethanolamine + tetradecenoate in the cytosol. Lysophospholipase L2 (2-acylglycerophosphoethanolamine, n-C14:1) (EC 3.1.1.5), encoded by D560_RS08110.
- H2O + H+ + L-2-Lysophosphatidylethanolamine => Glycerophosphoethanolamine + ocdca in the cytosol. Lysophospholipase L1 (2-acylglycerophosphoethanolamine, n-C18:0) (periplasm) (EC 3.1.1.5), encoded by D560_RS08110.
- H2O + 2-tetradec-7-enoyl-sn-glycerol 3-phosphate => 2 H+ + Glycerol-3-phosphate + tetradecenoate in the cytosol. Lysophospholipase L2 (2-acylglycerophosphotidate, n-C14:1) (EC 3.1.1.5), encoded by D560_RS08110.

Genes: D560_RS08110, D560_RS08930, D560_RS01745, D560_RS15755, D560_RS15215, D560_RS16640, D560_RS16220, D560_RS01765, D560_RS05190, D560_RS10425, D560_RS16720, D560_RS13395, D560_RS16915